Pyrimidine metabolism in Candidatus Portiera aleyrodidarum BT-QVLC
Subsystem of Path2Models BMID000000142331, a genome-scale metabolic model of Candidatus Portiera aleyrodidarum BT-QVLC. It holds 7 reactions and 7 genes.
The model assigns no subsystems; reactions are grouped by the KEGG pathway of their KEGG reaction, so a group may be only a fragment of its pathway. Arrows are two-way because the pipeline did not curate directions.

1. hydrogen-carbonate:L-glutamine amido-ligase (ADP-forming, carbamate-phosphorylating) (MNXR33037_i), EC 6.3.5.5
   H2O + 2 ATP + L-glutamine zwitterion + bicarbonate ⇌ 2 H(+) + carbamoyl phosphate(2-) + 2 ADP + L-glutamate + phosphate  (intracellular)
   Genes: C548_176 or C548_177

2. polyribonucleotide:phosphate uridylyltransferase (MNXR59153_i), EC 2.7.7.8
   UDP + A 3'-phosphopolynucleotide ⇌ A 3'-phosphopolynucleotide + phosphate  (intracellular)
   Genes: C548_130

3. UTP:RNA uridylyltransferase (MNXR59158_i), EC 2.7.7.48, 2.7.7.52, 2.7.7.6
   diphosphate(3-) + A 3'-phosphopolynucleotide ⇌ UTP (3-) + A 3'-phosphopolynucleotide  (intracellular)
   Genes: C548_062 or C548_063 or C548_093

4. CTP:RNA cytidylyltransferase (DNA-directed) (MNXR59157_i), EC 2.7.7.48, 2.7.7.6
   A 3'-phosphopolynucleotide + CTP(3-) ⇌ diphosphate(3-) + A 3'-phosphopolynucleotide  (intracellular)
   Genes: C548_062 or C548_063 or C548_093

5. polyribonucleotide:phosphate cytidylyltransferase (MNXR59155_i), EC 2.7.7.8
   CDP + A 3'-phosphopolynucleotide ⇌ A 3'-phosphopolynucleotide + phosphate  (intracellular)
   Genes: C548_130

6. Deoxycytidine triphosphate:DNA deoxynucleotidyltransferase (DNA-directed) (MNXR14584_i), EC 2.7.7.7
   diphosphate(3-) + DNA ⇌ dCTP(3-) + DNA  (intracellular)
   Genes: C548_166

7. deoxythymidine triphosphate:DNA deoxynucleotidyltransferase (DNA-directed) (MNXR14585_i), EC 2.7.7.7
   diphosphate(3-) + DNA ⇌ dTTP(3-) + DNA  (intracellular)
   Genes: C548_166

Genes: C548_176, C548_177, C548_130, C548_062, C548_063, C548_093, C548_166